L-threonine degradation I in an organism or community that the file does not name
Subsystem of GCA_023347275.1 (dienerlab/2026_strain_course), a genome-scale metabolic model of an organism or community that the file does not name. It holds 9 reactions and 5 genes.

1. L-serine ammonia-lyase, EC 4.3.1.19
   L-Serine -> Pyruvate + NH3  (cytosol)
   Genes: CP094468_1_39
   KEGG R00220, R00223; MetaNetX MNXR104339

2. ATP:acetate phosphotransferase, EC 2.7.2.1
   ATP + Acetate <-> ADP + Acetylphosphate  (cytosol)
   Genes: CP094468_1_2254
   KEGG R00315; MetaNetX MNXR95269

3. L-threonine ammonia-lyase (2-oxobutanoate-forming), EC 4.3.1.19
   L-Threonine -> NH3 + 2-Oxobutyrate  (cytosol)
   Genes: CP094468_1_2089
   KEGG R00996; MetaNetX MNXR104714

4. propanoyl-CoA:formate C-propanoyltransferase, EC 2.3.1.-, 2.3.1.54
   CoA + 2-Oxobutyrate -> Formate + Propionyl-CoA  (cytosol)
   Genes: CP094468_1_489
   KEGG R06987; MetaNetX MNXR102135

5. propanoyl-CoA:phosphate propanoyltransferase, EC 2.3.1.222
   Phosphate + Propionyl-CoA <-> CoA + Propionyl phosphate  (cytosol)
   Genes: CP094468_1_1700
   KEGG R00921; MetaNetX MNXR102416

6. ATP:propanoate phosphotransferase, EC 2.7.2.15, 2.7.2.1
   ATP + Propionate <-> ADP + Propionyl phosphate  (cytosol)
   Genes: CP094468_1_2254
   KEGG R01353; MetaNetX MNXR106946

7. ATP:butanoate 1-phosphotransferase, EC 2.7.2.7, 2.7.2.1, 2.7.2.15, 2.7.2.14
   ATP + Butyrate <-> ADP + Butanoylphosphate  (cytosol)
   KEGG R01688; MetaNetX MNXR107122

8. ATP:branched-chain-fatty-acid 1-phosphotransferase, EC 2.7.2.7, 2.7.2.1, 2.7.2.15, 2.7.2.14
   H+ + ATP + Isobutyrate <-> ADP + 2-Methylpropionyl phosphate  (cytosol)
   KEGG R04002; MetaNetX MNXR108581

9. 2-iminopropanoate deaminase, EC 3.5.99.10
   H2O + 2-iminiopropanoate -> Pyruvate + NH3  (cytosol)